Model Exported from COBRA Toolbox (emilpaulitz/PCM): Arginine and proline metabolism
Organism: an organism or community that the file does not name
21 reactions and 23 genes.

1. L-proline:NADP+ 5-oxidoreductase (R01251), EC 1.5.1.2
   NADP+ + L-Proline <=> NADPH + 2 H+, proton + (S)-1-pyrroline-5-carboxylate  (chloroplast)

2. 2-(Nomega-L-arginino)succinate arginine-lyase (fumarate-forming) (R01086), EC 4.3.2.1
   N-(L-Arginino)succinate <=> L-Arginine + 2 H+, proton + Fumarate  (chloroplast)
   Genes: ATIshikawa_5G19110

3. L-arginine amidinohydrolase (R00551), EC 3.5.3.1
   H2O, water + L-Arginine <=> L-Ornithine + Urea  (chloroplast)
   Genes: At4g08870
   Note: Imported from aragem model, gpr from Uniprot

4. Carbamoyl-phosphate:L-ornithine carbamoyltransferase (R01398), EC 2.1.3.3
   L-Ornithine + Carbamoyl phosphate <=> Orthophosphate + L-Citrulline  (chloroplast)
   Genes: ATIshikawa_1G67580

5. L-Citrulline:L-aspartate ligase (AMP-forming) (R01954), EC 6.3.4.5
   Adenosine 5-triphosphate + Aspartate + L-Citrulline => Diphosphate, Pyrophosphate + Adenosine 5-monophosphate + N-(L-Arginino)succinate  (chloroplast)
   Genes: ATIshikawa_4G32320

6. L-ornithine:2-oxo-acid aminotransferase (R00667), EC 2.6.1.13
   alpha-Ketoglutarate, 2-Oxoglutarate + L-Ornithine + H+, proton <=> Glutamate + L-glutamic  (chloroplast)
   Note: Evidence and GPR from Uniprot or BRENDA

7. L-Aspartate:2-oxoglutarate aminotransferase (R00355), EC 2.6.1.1
   alpha-Ketoglutarate, 2-Oxoglutarate + Aspartate <=> Glutamate + Oxaloacetate  (chloroplast)
   Genes: ATIshikawa_2G22170 or ATIshikawa_4G39510

8. N2-Acetyl-L-ornithine:L-glutamate N-acetyltransferase (R02282), EC 2.3.1.35
   Glutamate + H+, proton + N-Acetylornithine => L-Ornithine + N-Acetyl-L-glutamate  (chloroplast)
   Genes: ATIshikawa_2G36690

9. ATP:N-acetyl-L-glutamate 5-phosphotransferase (R02649), EC 2.7.2.8
   Adenosine 5-triphosphate + H+, proton + N-Acetyl-L-glutamate <=> Adenosine 5-diphosphate + N-Acetyl-L-glutamate 5-phosphate  (chloroplast)
   Genes: ATIshikawa_3G52620

10. N-acetyl-L-glutamate-5-semialdehyde:NADP+ 5-oxidoreductase (phosphrylating) (R03443), EC 1.2.1.38
   NADP+ + Orthophosphate + H+, proton + N-Acetyl-L-glutamate 5-semialdehyde <=> NADPH + N-Acetyl-L-glutamate 5-phosphate  (chloroplast)
   Genes: ATIshikawa_2G20030

11. acetyl-CoA:L-glutamate N-acetyltransferase (R00259), EC 2.3.1.1
   [FA0705] CoA 2:0 [Acetyl coenzyme A] + Glutamate + H+, proton <=> CoA + N-Acetyl-L-glutamate  (chloroplast)
   Genes: At2g22910 or At2g37500 or At4g37670

12. N2-Acetyl-L-ornithine:2-oxoglutarate aminotransferase (R02283), EC 2.6.1.11
   alpha-Ketoglutarate, 2-Oxoglutarate + H+, proton + N-Acetylornithine <=> Glutamate + N-Acetyl-L-glutamate 5-semialdehyde  (chloroplast)
   Genes: ATIshikawa_1G72510

13. L-glutamate:NADP+ oxidoreductase (deaminating) (R00248), EC 1.4.1.13, 1.4.1.3, 1.4.1.4
   H2O, water + NADP+ + Glutamate <=> NADPH + Ammonia + alpha-Ketoglutarate, 2-Oxoglutarate + H+, proton  (chloroplast)
   Note: Imported from aragem model, gpr from Uniprot

14. L-glutamate:NAD+ oxidoreductase (deaminating) (R00243), EC 1.4.1.14, 1.4.1.2, 1.4.1.3
   H2O, water + NAD+ + Glutamate <=> NADH + Ammonia + alpha-Ketoglutarate, 2-Oxoglutarate + H+, proton  (chloroplast)
   Genes: At5g53460
   Note: Imported from aragem model, gpr from Uniprot

15. (spontaneous) (R03314)
   L-glutamic <=> H2O, water + H+, proton + (S)-1-pyrroline-5-carboxylate  (chloroplast)

16. L-glutamine amidohydrolase (R00256), EC 1.4.7.1, 2.6.1.85, 6.3.4.2, 6.3.5.5
   H2O, water + Glutamine => Ammonia + Glutamate  (chloroplast)
   Genes: ATIshikawa_2G28230 or ATIshikawa_2G40420 or ATIshikawa_5G12980 or ATIshikawa_5G52100

17. CBP synthase (CBPS_h), EC 6.3.5.5
   H2O, water + 2 Adenosine 5-triphosphate + Glutamine + Bicarbonate => 2 Adenosine 5-diphosphate + Orthophosphate + Glutamate + 2 H+, proton + Carbamoyl phosphate  (chloroplast)
   Genes: ATIshikawa_1G36730 and ATIshikawa_3G36680

18. carbon-dioxide:ammonia ligase (ADP-forming,carbamate-phosphorylating) (R00149), EC 6.3.4.16
   H2O, water + 2 Adenosine 5-triphosphate + CO2, carbon dioxide + Ammonia => 2 Adenosine 5-diphosphate + Orthophosphate + 3 H+, proton + Carbamoyl phosphate  (chloroplast)
   Genes: At1g29900
   Note: Imported from aragem model, gpr from Uniprot

19. agmatine amidinohydrolase (R01157), EC 3.5.3.11
   H2O, water + Agmatine => Urea + Putrescine  (chloroplast)
   Genes: At4g08870
   Note: Imported from aragem model, gpr from Uniprot

20. N2-acetyl-L-ornithine amidohydrolase (R00669), EC 3.5.1.14, 3.5.1.16
   H2O, water + N-Acetylornithine => Acetate + L-Ornithine + H+, proton  (chloroplast)
   Note: Evidence and GPR from Uniprot or BRENDA

21. L-arginine carboxy-lyase (agmatine-forming) (R00566), EC 4.1.1.19
   L-Arginine => CO2, carbon dioxide + Agmatine  (chloroplast)
   Genes: At2g16500 or At4g34710
   Note: Imported from aragem model, gpr from Uniprot